One subsystem of Path2Models BMID000000141394, a genome-scale metabolic model of Yersinia pestis CO92: 1 reaction and 3 genes.
The model assigns no subsystems; reactions are grouped by the KEGG pathway of their KEGG reaction, so a group may be only a fragment of its pathway. Arrows are two-way because the pipeline did not curate directions.

- 2 H(+) + urea + H2O <-> CO(2) + 2 NH4(+) in the intracellular. Urea amidohydrolase (EC 3.5.1.5), encoded by YPO_RS14290 or ureB or YPO_RS14300.

Subsystem: Atrazine degradation